Transport, Inner Membrane in Escherichia coli Nissle 1917 (genome 316435.10) (part 2 of 3)
Subsystem of BiGGr 316435_10, a genome-scale metabolic model of Escherichia coli Nissle 1917 (genome 316435.10). It holds 365 reactions and 265 genes.
The model file names no subsystems; reactions are grouped by the subsystem or pathway that their identifiers have in BiGG, VMH, KEGG or MetaCyc, so a group may be only a fragment of its pathway.

- ATP(4-) [cytosol] + H2O [cytosol] + taurine [periplasm] → ADP(3-) [cytosol] + hydron [cytosol] + phosphate [cytosol] + taurine [cytosol]. taurine transport via ABC system (periplasm) (EC 3.6.3.36), encoded by OOFGMAPI_00430 and OOFGMAPI_00432 and OOFGMAPI_00431.
- H2O [cytosol] + NMN(-) [periplasm] → hydron [cytosol] + nicotinamide [cytosol] + D-ribofuranose 5-phosphate(2-) [cytosol]. NMN transport via NMN glycohydrolase (periplasm) (EC 3.2.2.14), no gene assigned.
- ATP(4-) [cytosol] + H2O [cytosol] + thiamine(1+) [periplasm] → ADP(3-) [cytosol] + hydron [cytosol] + phosphate [cytosol] + thiamine(1+) [cytosol]. thiamine transport via ABC system (periplasm), encoded by OOFGMAPI_00067 and OOFGMAPI_00069 and OOFGMAPI_00068.
- phosphonatoenolpyruvate [cytosol] + alpha,alpha-trehalose [periplasm] → pyruvate [cytosol] + alpha,alpha-trehalose 6-phosphate(2-) [cytosol]. trehalose transport via PEP:Pyr PTS (periplasm) (EC 2.7.1.69), encoded by OOFGMAPI_02660 and OOFGMAPI_04736 and OOFGMAPI_02659 and OOFGMAPI_02658.
- ATP(4-) [cytosol] + H2O [cytosol] + D-xylopyranose [periplasm] → ADP(3-) [cytosol] + hydron [cytosol] + phosphate [cytosol] + D-xylopyranose [cytosol]. D-xylose transport via ABC system (periplasm), encoded by OOFGMAPI_03927 and OOFGMAPI_03925 and OOFGMAPI_03926.
- ATP(4-) [cytosol] + cob(I)alamin(1-) [periplasm] + H2O [cytosol] → ADP(3-) [cytosol] + cob(I)alamin(1-) [cytosol] + hydron [cytosol] + phosphate [cytosol]. Cob(1)alamin transport via ABC system (periplasm) (EC 3.6.3.33), encoded by OOFGMAPI_01826 and OOFGMAPI_00166 and OOFGMAPI_01828.
- N-acetyl-D-glucosamine [periplasm] + phosphonatoenolpyruvate [cytosol] → N-acetyl-D-glucosamine 6-phosphate(2-) [cytosol] + pyruvate [cytosol]. N-Acetyl-D-glucosamine transport via PEP:Pyr PTS  (periplasm), encoded by (OOFGMAPI_02659 and OOFGMAPI_02660 and OOFGMAPI_02658 and OOFGMAPI_01224) or (OOFGMAPI_02658 and OOFGMAPI_02659 and OOFGMAPI_00694).
- N-acetyl-D-mannosamine [periplasm] + phosphonatoenolpyruvate [cytosol] → N-acetyl-D-mannopyranosamine 6-phosphate(2-) [cytosol] + pyruvate [cytosol]. N-acetyl-D-mannosamine transport via PTS  (periplasm), encoded by OOFGMAPI_02658 and OOFGMAPI_01931 and OOFGMAPI_02659 and OOFGMAPI_01930 and OOFGMAPI_01932.
- meso-2,6-diaminopimelic acid dizwitterion [periplasm] + ATP(4-) [cytosol] + H2O [cytosol] → meso-2,6-diaminopimelic acid dizwitterion [cytosol] + ADP(3-) [cytosol] + hydron [cytosol] + phosphate [cytosol]. M-diaminopimelic acid ABC transport (periplasm), no gene assigned.
- acetate [periplasm] + sodium(1+) [periplasm] → acetate [cytosol] + sodium(1+) [cytosol]. Na+/Acetate symport (periplasm), encoded by OOFGMAPI_04532.
- dihydroxyacetone [periplasm] ⇌ dihydroxyacetone [cytosol]. Dihydroxyacetone transport via facilitated diffusion (periplasm), no gene assigned.
- aldehydo-D-allose [periplasm] + ATP(4-) [cytosol] + H2O [cytosol] → ADP(3-) [cytosol] + aldehydo-D-allose [cytosol] + hydron [cytosol] + phosphate [cytosol]. D-allose transport via ABC system (periplasm), encoded by OOFGMAPI_04559 and OOFGMAPI_04560 and OOFGMAPI_04558.
- L-ascorbic acid [periplasm] + phosphonatoenolpyruvate [cytosol] → L-ascorbate-6-phosphate [cytosol] + pyruvate [cytosol]. L-ascorbate transport via PEP:Pyr PTS (periplasm), encoded by OOFGMAPI_04687 and OOFGMAPI_04685 and OOFGMAPI_02658 and OOFGMAPI_02659 and OOFGMAPI_04686.
- L-aspartate(1-) [periplasm] + ATP(4-) [cytosol] + H2O [cytosol] → ADP(3-) [cytosol] + L-aspartate(1-) [cytosol] + hydron [cytosol] + phosphate [cytosol]. L-aspartate transport via ABC system (periplasm) (EC 3.6.3.21), encoded by OOFGMAPI_00673 and OOFGMAPI_00671 and OOFGMAPI_00674 and OOFGMAPI_00672.
- hypoxanthine [periplasm] ⇌ hypoxanthine [cytosol]. Hypoxanthine transport (periplasm), encoded by OOFGMAPI_04527 or OOFGMAPI_03094.
- nicotinate [periplasm] → nicotinate [cytosol]. Nicotinic acid uptake (periplasm), no gene assigned.
- (R)-carnitine [periplasm] + 4-(trimethylammonio)butanoate [cytosol] → (R)-carnitine [cytosol] + 4-(trimethylammonio)butanoate [periplasm]. Carnitine/butyrobetaine antiporter (periplasm), encoded by OOFGMAPI_00038.
- beta-D-fructofuranose [periplasm] + phosphonatoenolpyruvate [cytosol] → beta-D-fructofuranose 1-phosphate(2-) [cytosol] + pyruvate [cytosol]. D-fructose transport via PEP:Pyr PTS (periplasm), encoded by OOFGMAPI_02658 and OOFGMAPI_02423 and OOFGMAPI_02425 and OOFGMAPI_02659.
- phosphonatoenolpyruvate [cytosol] + D-glucitol [periplasm] → pyruvate [cytosol] + D-glucitol 6-phosphate(2-) [cytosol]. D-sorbitol transport via PEP:Pyr PTS (periplasm), encoded by OOFGMAPI_02659 and OOFGMAPI_02897 and OOFGMAPI_02896 and OOFGMAPI_02895 and OOFGMAPI_02658.
- ATP(4-) [cytosol] + butane-1-sulfonate [periplasm] + H2O [cytosol] → ADP(3-) [cytosol] + butane-1-sulfonate [cytosol] + hydron [cytosol] + phosphate [cytosol]. butanesulfonate transport via ABC system (periplasm), encoded by (OOFGMAPI_05249 and OOFGMAPI_05248 and OOFGMAPI_00950) or (OOFGMAPI_00431 and OOFGMAPI_00430 and OOFGMAPI_00432).
- ATP(4-) [cytosol] + ethanesulfonate [periplasm] + H2O [cytosol] → ADP(3-) [cytosol] + ethanesulfonate [cytosol] + hydron [cytosol] + phosphate [cytosol]. ethanesulfonate transport via ABC system (periplasm), encoded by OOFGMAPI_05249 and OOFGMAPI_05248 and OOFGMAPI_00950.
- ATP(4-) [cytosol] + H2O [cytosol] + sulfonatoacetate [periplasm] → ADP(3-) [cytosol] + hydron [cytosol] + phosphate [cytosol] + sulfonatoacetate [cytosol]. sulfoacetate transport via ABC system (periplasm), encoded by OOFGMAPI_05249 and OOFGMAPI_05248 and OOFGMAPI_00950.
- ATP(4-) [cytosol] + H2O [cytosol] + ferroheme b(2-) [cytosol] → ADP(3-) [cytosol] + hydron [cytosol] + ferroheme b(2-) [periplasm] + phosphate [cytosol]. protoheme transport via ABC system (periplasm) (EC 3.6.3.41), encoded by OOFGMAPI_02456 and OOFGMAPI_02457 and OOFGMAPI_02455 and OOFGMAPI_02458 and OOFGMAPI_02459.
- ATP(4-) [cytosol] + H2O [cytosol] + L-methionine (S)-S-oxide [periplasm] → ADP(3-) [cytosol] + hydron [cytosol] + L-methionine (S)-S-oxide [cytosol] + phosphate [cytosol]. L-methionine S-oxide transport via ABC system (periplasm), no gene assigned.
- ATP(4-) [cytosol] + H2O [cytosol] + isethionate [periplasm] → ADP(3-) [cytosol] + hydron [cytosol] + isethionate [cytosol] + phosphate [cytosol]. isethionate transport via ABC system (periplasm), encoded by (OOFGMAPI_00430 and OOFGMAPI_00431 and OOFGMAPI_00432) or (OOFGMAPI_05248 and OOFGMAPI_05249 and OOFGMAPI_00950).
- myo-inositol [periplasm] + sodium(1+) [periplasm] → myo-inositol [cytosol] + sodium(1+) [cytosol]. Na+/myo-inositol symporter (periplasm), encoded by OOFGMAPI_04076.
- ATP(4-) [cytosol] + H2O [cytosol] + L-methionine (R)-S-oxide [periplasm] → ADP(3-) [cytosol] + hydron [cytosol] + L-methionine (R)-S-oxide [cytosol] + phosphate [cytosol]. L-methionine R-oxide transport via ABC system (periplasm), no gene assigned.
- ATP(4-) [cytosol] + H2O [cytosol] + methanesulfonate [periplasm] → ADP(3-) [cytosol] + hydron [cytosol] + methanesulfonate [cytosol] + phosphate [cytosol]. methanesulfonate transport via ABC system (periplasm), encoded by OOFGMAPI_05248 and OOFGMAPI_00950 and OOFGMAPI_05249.
- ATP(4-) [cytosol] + H2O [cytosol] + maltose [periplasm] → ADP(3-) [cytosol] + hydron [cytosol] + maltose [cytosol] + phosphate [cytosol]. maltose transport via ABC system (periplasm) (EC 3.6.3.19), encoded by OOFGMAPI_04482 and OOFGMAPI_04484 and OOFGMAPI_04481 and OOFGMAPI_04483.
- Maltohexaose [periplasm] + ATP(4-) [cytosol] + H2O [cytosol] → Maltohexaose [cytosol] + ADP(3-) [cytosol] + hydron [cytosol] + phosphate [cytosol]. Maltohexaose transport via ABC system (periplasm), encoded by OOFGMAPI_04483 and OOFGMAPI_04481 and OOFGMAPI_04482 and OOFGMAPI_04484.
- Maltopentaose [periplasm] + ATP(4-) [cytosol] + H2O [cytosol] → Maltopentaose [cytosol] + ADP(3-) [cytosol] + hydron [cytosol] + phosphate [cytosol]. Maltopentaose transport via ABC system (periplasm), encoded by OOFGMAPI_04484 and OOFGMAPI_04481 and OOFGMAPI_04482 and OOFGMAPI_04483.
- Maltotriose [periplasm] + ATP(4-) [cytosol] + H2O [cytosol] → Maltotriose [cytosol] + ADP(3-) [cytosol] + hydron [cytosol] + phosphate [cytosol]. Maltotriose transport via ABC system (periplasm), encoded by OOFGMAPI_04483 and OOFGMAPI_04484 and OOFGMAPI_04482 and OOFGMAPI_04481.
- Maltotetraose [periplasm] + ATP(4-) [cytosol] + H2O [cytosol] → Maltotetraose [cytosol] + ADP(3-) [cytosol] + hydron [cytosol] + phosphate [cytosol]. Maltotetraose transport via ABC system (periplasm), encoded by OOFGMAPI_04482 and OOFGMAPI_04481 and OOFGMAPI_04483 and OOFGMAPI_04484.
- alpha-D-mannose 6-phosphate(2-) [periplasm] + 2 phosphate [cytosol] → alpha-D-mannose 6-phosphate(2-) [cytosol] + 2 phosphate [periplasm]. Mannose-6-phosphate transport via phosphate antiport (periplasm), encoded by OOFGMAPI_04064.
- Coprogen [periplasm] + ATP(4-) [cytosol] + H2O [cytosol] → Coprogen [cytosol] + ADP(3-) [cytosol] + hydron [cytosol] + phosphate [cytosol]. Coprogen transport via ABC system (periplasm), encoded by OOFGMAPI_00159 and OOFGMAPI_00161 and OOFGMAPI_00160.
- ATP(4-) [cytosol] + cobinamide [periplasm] + H2O [cytosol] → ADP(3-) [cytosol] + cobinamide [cytosol] + hydron [cytosol] + phosphate [cytosol]. Cobinamide transport via ABC system (uptake, periplasm) (EC 3.6.3.33), encoded by OOFGMAPI_01828 and OOFGMAPI_00166 and OOFGMAPI_01826.
- D-mannitol [periplasm] + phosphonatoenolpyruvate [cytosol] → D-mannitol 1-phosphate(2-) [cytosol] + pyruvate [cytosol]. mannitol transport via PEP:Pyr PTS (periplasm), encoded by (OOFGMAPI_02658 and OOFGMAPI_03952 and OOFGMAPI_02659) or (OOFGMAPI_02658 and OOFGMAPI_03143 and OOFGMAPI_03142 and OOFGMAPI_02659) or (OOFGMAPI_02658 and OOFGMAPI_02897 and OOFGMAPI_02895 and OOFGMAPI_02896 and OOFGMAPI_02659).
- NMN(-) [periplasm] → NMN(-) [cytosol]. NMN permease (periplasm), encoded by OOFGMAPI_00764.
- sodium(1+) [periplasm] + (R)-pantothenate [periplasm] → sodium(1+) [cytosol] + (R)-pantothenate [cytosol]. Pantothenate sodium symporter (periplasm), encoded by OOFGMAPI_03597.
- D-Methionine [periplasm] + ATP(4-) [cytosol] + H2O [cytosol] → D-Methionine [cytosol] + ADP(3-) [cytosol] + hydron [cytosol] + phosphate [cytosol]. D-methionine transport via ABC system (periplasm), encoded by OOFGMAPI_00209 and OOFGMAPI_00210 and OOFGMAPI_00208.
- ATP(4-) [cytosol] + H2O [cytosol] + L-proline [periplasm] → ADP(3-) [cytosol] + hydron [cytosol] + phosphate [cytosol] + L-proline [cytosol]. L-proline transport via ABC system (periplasm), encoded by OOFGMAPI_02865 and OOFGMAPI_02866 and OOFGMAPI_02867.
- sodium(1+) [periplasm] + L-proline [periplasm] → sodium(1+) [cytosol] + L-proline [cytosol]. Na+/Proline-L symporter (periplasm), encoded by OOFGMAPI_01015.
- ATP(4-) [cytosol] + H2O [cytosol] + 1,4-butanediammonium [periplasm] → ADP(3-) [cytosol] + hydron [cytosol] + phosphate [cytosol] + 1,4-butanediammonium [cytosol]. putrescine transport via ABC system (periplasm) (EC 3.6.3.31), encoded by (OOFGMAPI_00869 and OOFGMAPI_00870 and OOFGMAPI_00872 and OOFGMAPI_00871) or (OOFGMAPI_01587 and OOFGMAPI_01589 and OOFGMAPI_01588 and OOFGMAPI_01590) or (OOFGMAPI_01251 and OOFGMAPI_01252 and OOFGMAPI_01249 and OOFGMAPI_01248).
- cobamamide [periplasm] + ATP(4-) [cytosol] + H2O [cytosol] → cobamamide [cytosol] + ADP(3-) [cytosol] + hydron [cytosol] + phosphate [cytosol]. Adenosylcobalamin transport via ABC system (periplasm), encoded by OOFGMAPI_01826 and OOFGMAPI_00166 and OOFGMAPI_01828.
- ATP(4-) [cytosol] + (R)-carnitine [periplasm] + H2O [cytosol] → ADP(3-) [cytosol] + (R)-carnitine [cytosol] + hydron [cytosol] + phosphate [cytosol]. L-carnitine transport via ABC system (periplasm), encoded by OOFGMAPI_02867 and OOFGMAPI_02865 and OOFGMAPI_02866.
- ATP(4-) [cytosol] + (E)-4-(trimethylammonio)but-2-enoate [periplasm] + H2O [cytosol] → ADP(3-) [cytosol] + (E)-4-(trimethylammonio)but-2-enoate [cytosol] + hydron [cytosol] + phosphate [cytosol]. crotonobetaine transport via ABC system (periplasm), encoded by OOFGMAPI_02866 and OOFGMAPI_02865 and OOFGMAPI_02867.
- ATP(4-) [cytosol] + H2O [cytosol] + D-ribofuranose [periplasm] → ADP(3-) [cytosol] + hydron [cytosol] + phosphate [cytosol] + D-ribofuranose [cytosol]. D-ribose transport via ABC system (periplasm) (EC 3.6.3.17), encoded by (OOFGMAPI_04726 and OOFGMAPI_04724 and OOFGMAPI_04725 and OOFGMAPI_04727) or (OOFGMAPI_04142 and OOFGMAPI_04143 and OOFGMAPI_04141 and OOFGMAPI_04140) or (OOFGMAPI_04560 and OOFGMAPI_04558 and OOFGMAPI_04559).
- sn-glycerol 3-phosphate(2-) [periplasm] + phosphate [cytosol] → sn-glycerol 3-phosphate(2-) [cytosol] + phosphate [periplasm]. Glycerol-3-phosphate : phosphate antiporter (periplasm), encoded by OOFGMAPI_02497.
- glycolate [periplasm] + sodium(1+) [periplasm] → glycolate [cytosol] + sodium(1+) [cytosol]. glycolate transport via sodium symport (periplasm), encoded by OOFGMAPI_04532.
- glycerol [cytosol] ⇌ glycerol [periplasm]. glycerol transport via channel (periplasm), encoded by OOFGMAPI_04350.
- H2O [periplasm] ⇌ H2O [cytosol]. H2O transport via diffusion (periplasm), encoded by OOFGMAPI_00890.
- ATP(4-) [cytosol] + L-glutamine [periplasm] + H2O [cytosol] → ADP(3-) [cytosol] + L-glutamine [cytosol] + hydron [cytosol] + phosphate [cytosol]. L-glutamine transport via ABC system (periplasm) (EC 3.6.3.21), encoded by OOFGMAPI_00825 and OOFGMAPI_00823 and OOFGMAPI_00824.
- ATP(4-) [cytosol] + L-glutamate(1-) [periplasm] + H2O [cytosol] → ADP(3-) [cytosol] + L-glutamate(1-) [cytosol] + hydron [cytosol] + phosphate [cytosol]. L-glutamate transport via ABC system (periplasm) (EC 3.6.3.21), encoded by OOFGMAPI_00672 and OOFGMAPI_00674 and OOFGMAPI_00673 and OOFGMAPI_00671.
- ATP(4-) [cytosol] + H2O [cytosol] + L-histidine zwitterion [periplasm] → ADP(3-) [cytosol] + hydron [cytosol] + L-histidine zwitterion [cytosol] + phosphate [cytosol]. L-histidine transport via ABC system (periplasm) (EC 3.6.3.21), encoded by OOFGMAPI_02561 and OOFGMAPI_02560 and OOFGMAPI_02562 and OOFGMAPI_02563.
- L-glutamate(1-) [periplasm] + sodium(1+) [periplasm] → L-glutamate(1-) [cytosol] + sodium(1+) [cytosol]. Na+/glutamate symport (periplasm), encoded by OOFGMAPI_04006.
- D-glyceraldehyde [periplasm] ⇌ D-glyceraldehyde [cytosol]. Glyceraldehyde facilitated diffusion (periplasm), encoded by OOFGMAPI_04350.
- 1,4-alpha-D-glucan [periplasm] + ATP(4-) [cytosol] + H2O [cytosol] → 1,4-alpha-D-glucan [cytosol] + ADP(3-) [cytosol] + hydron [cytosol] + phosphate [cytosol]. 1,4-alpha-D-glucan transport via ABC system (periplasm), encoded by OOFGMAPI_04481 and OOFGMAPI_04483 and OOFGMAPI_04484 and OOFGMAPI_04482.
- D-glucopyranose [periplasm] + phosphonatoenolpyruvate [cytosol] → D-glucopyranose 6-phosphate(2-) [cytosol] + pyruvate [cytosol]. D-glucose transport via PEP:Pyr PTS (periplasm), encoded by (OOFGMAPI_01731 and OOFGMAPI_02658 and OOFGMAPI_02660 and OOFGMAPI_02659) or (OOFGMAPI_01224 and OOFGMAPI_02659 and OOFGMAPI_02658 and OOFGMAPI_02660) or (OOFGMAPI_01932 and OOFGMAPI_02658 and OOFGMAPI_01931 and OOFGMAPI_01930 and OOFGMAPI_02659).
- carbamimidic acid [periplasm] ⇌ carbamimidic acid [cytosol]. Urea transport via facilitate diffusion (periplasm), encoded by OOFGMAPI_04350.
- ATP(4-) [cytosol] + sn-glycerol 3-phosphate(2-) [periplasm] + H2O [cytosol] → ADP(3-) [cytosol] + sn-glycerol 3-phosphate(2-) [cytosol] + hydron [cytosol] + phosphate [cytosol]. sn-Glycerol 3-phosphate transport via ABC system (periplasm) (EC 3.6.3.20), encoded by OOFGMAPI_03799 and OOFGMAPI_03798 and OOFGMAPI_03800 and OOFGMAPI_03797.
- N-Acetylmuramate [periplasm] + phosphonatoenolpyruvate [cytosol] → N-acetyl-beta-muramate 6-phosphate [cytosol] + pyruvate [cytosol]. N-acetylmuramate transport via PEP:Pyr PTS (periplasm), encoded by OOFGMAPI_02660 and OOFGMAPI_02659 and OOFGMAPI_02658 and OOFGMAPI_02670.
- ATP(4-) [cytosol] + alpha-D-galactose [periplasm] + H2O [cytosol] → ADP(3-) [cytosol] + alpha-D-galactose [cytosol] + hydron [cytosol] + phosphate [cytosol]. D-galactose transport via ABC system (periplasm) (EC 3.6.3.17), encoded by (OOFGMAPI_05038 and OOFGMAPI_05037 and OOFGMAPI_02406) or (OOFGMAPI_04724 and OOFGMAPI_04726 and OOFGMAPI_04725 and OOFGMAPI_04727).
- Aerobactin [periplasm] + ATP(4-) [cytosol] + H2O [cytosol] → Aerobactin [cytosol] + ADP(3-) [cytosol] + hydron [cytosol] + phosphate [cytosol]. Aerobactin transport via ABC system (periplasm), encoded by OOFGMAPI_00159 and OOFGMAPI_00161 and OOFGMAPI_00160.
- cellobiose [extracellular space] + phosphonatoenolpyruvate [cytosol] → 6-phosphonato-beta-D-glucosyl-(1->4)-D-glucose(2-) [cytosol] + pyruvate [cytosol]. cellobiose transport via PEP:Pyr PTS, encoded by OOFGMAPI_02659 and (OOFGMAPI_01854 and OOFGMAPI_01853 and OOFGMAPI_01852) and OOFGMAPI_02658.
- D-mannopyranose [periplasm] + phosphonatoenolpyruvate [cytosol] → alpha-D-mannose 6-phosphate(2-) [cytosol] + pyruvate [cytosol]. D-mannose transport via PEP:Pyr PTS (periplasm), encoded by OOFGMAPI_01932 and OOFGMAPI_01931 and OOFGMAPI_01930 and OOFGMAPI_02659 and OOFGMAPI_02658.
- maltose [periplasm] + phosphonatoenolpyruvate [cytosol] → alpha-maltose 6'-phosphate(2-) [cytosol] + pyruvate [cytosol]. maltose transport via PEP:Pyr PTS (periplasm), encoded by OOFGMAPI_01731 and OOFGMAPI_02660 and OOFGMAPI_02658 and OOFGMAPI_02659.
- ATP(4-) [cytosol] + D-cysteine zwitterion [periplasm] + H2O [cytosol] → ADP(3-) [cytosol] + D-cysteine zwitterion [cytosol] + hydron [cytosol] + phosphate [cytosol]. D-cysteine uptake via ABC system (periplasm), no gene assigned.
- ATP(4-) [cytosol] + D-glucopyranose [periplasm] + H2O [cytosol] → ADP(3-) [cytosol] + D-glucopyranose [cytosol] + hydron [cytosol] + phosphate [cytosol]. D-glucose transport via ABC system (periplasm) (EC 3.6.3.17), encoded by OOFGMAPI_05037 and OOFGMAPI_05038 and OOFGMAPI_02406.
- O-acetyl-L-serine [cytosol] → O-acetyl-L-serine [periplasm]. O-Acetyl-L-serine export via facilitated transport, encoded by OOFGMAPI_02797 or OOFGMAPI_01680.
- 2-Acyl-sn-glycero-3-phosphoethanolamine (n-C12:0) [periplasm] → 2-Acyl-sn-glycero-3-phosphoethanolamine (n-C12:0) [cytosol]. 2-Acyl-sn-glycero-3-phosphoethanolamine (n-C12:0) transporter via facilitated diffusion (periplasm), encoded by OOFGMAPI_03062.
- ATP(4-) [cytosol] + sn-glycero-3-phosphoglycerol(1-) [periplasm] + H2O [cytosol] → ADP(3-) [cytosol] + sn-glycero-3-phosphoglycerol(1-) [cytosol] + hydron [cytosol] + phosphate [cytosol]. sn-glycerol-3-phosphoglycerol transport via ABC system (periplasm), encoded by OOFGMAPI_03797 and OOFGMAPI_03798 and OOFGMAPI_03800 and OOFGMAPI_03799.
- ATP(4-) [cytosol] + 1-(sn-glycero-3-O-phosphonato)-1D-myo-inositol [periplasm] + H2O [cytosol] → ADP(3-) [cytosol] + 1-(sn-glycero-3-O-phosphonato)-1D-myo-inositol [cytosol] + hydron [cytosol] + phosphate [cytosol]. sn-glycerol-3-phosphoethanolamine transport via ABC system (periplasm), encoded by OOFGMAPI_03797 and OOFGMAPI_03798 and OOFGMAPI_03800 and OOFGMAPI_03799.
- ATP(4-) [cytosol] + sn-glycero-3-phosphoserine(1-) [periplasm] + H2O [cytosol] → ADP(3-) [cytosol] + sn-glycero-3-phosphoserine(1-) [cytosol] + hydron [cytosol] + phosphate [cytosol]. sn-glycerol-3-phosphoserine transport via ABC system (periplasm), encoded by OOFGMAPI_03797 and OOFGMAPI_03798 and OOFGMAPI_03800 and OOFGMAPI_03799.
- 2-dodecanoyl-sn-glycerol 3-phosphate [periplasm] → 2-dodecanoyl-sn-glycerol 3-phosphate [cytosol]. 2-Acyl-sn-glycero-3-phosphatidate (n-C12:0) transporter via facilitated diffusion (periplasm), encoded by OOFGMAPI_03062.
- 2-Acyl-sn-glycero-3-phosphoglycerol (n-C18:0) [periplasm] → 2-Acyl-sn-glycero-3-phosphoglycerol (n-C18:0) [cytosol]. 2-Acyl-sn-glycero-3-phosphoglycerol (n-C18:0) transporter via facilitated diffusion (periplasm), encoded by OOFGMAPI_03062.
- 2-Acyl-sn-glycero-3-phosphoglycerol (n-C14:1) [periplasm] → 2-Acyl-sn-glycero-3-phosphoglycerol (n-C14:1) [cytosol]. 2-Acyl-sn-glycero-3-phosphoglycerol (n-C14:1) transporter via facilitated diffusion (periplasm), encoded by OOFGMAPI_03062.
- 2-Acyl-sn-glycero-3-phosphoglycerol (n-C16:1) [periplasm] → 2-Acyl-sn-glycero-3-phosphoglycerol (n-C16:1) [cytosol]. 2-Acyl-sn-glycero-3-phosphoglycerol (n-C16:1) transporter via facilitated diffusion (periplasm), encoded by OOFGMAPI_03062.
- 2-Acyl-sn-glycero-3-phosphoglycerol (n-C18:1) [periplasm] → 2-Acyl-sn-glycero-3-phosphoglycerol (n-C18:1) [cytosol]. 2-Acyl-sn-glycero-3-phosphoglycerol (n-C18:1) transporter via facilitated diffusion (periplasm), encoded by OOFGMAPI_03062.
- Phosphatidylglycerol (dihexadec-9-enoyl, n-C16:1) [cytosol] + ATP(4-) [cytosol] + H2O [cytosol] → Phosphatidylglycerol (dihexadec-9-enoyl, n-C16:1) [periplasm] + ADP(3-) [cytosol] + hydron [cytosol] + phosphate [cytosol]. Phosphatidylglycerol transport via ABC system (n-C16:1, periplasm), encoded by OOFGMAPI_00927.
- Phosphatidylglycerophosphate (didodecanoyl, n-C12:0) [cytosol] + ATP(4-) [cytosol] + H2O [cytosol] → Phosphatidylglycerophosphate (didodecanoyl, n-C12:0) [periplasm] + ADP(3-) [cytosol] + hydron [cytosol] + phosphate [cytosol]. Phosphatidylglycerophosphate transport via ABC system (n-C12:0, periplasm), encoded by OOFGMAPI_00927.
- Phosphatidylglycerophosphate (dihexadec-9-enoyl, n-C16:1) [cytosol] + ATP(4-) [cytosol] + H2O [cytosol] → Phosphatidylglycerophosphate (dihexadec-9-enoyl, n-C16:1) [periplasm] + ADP(3-) [cytosol] + hydron [cytosol] + phosphate [cytosol]. Phosphatidylglycerophosphate transport via ABC system (n-C16:1, periplasm), encoded by OOFGMAPI_00927.
- Phosphatidylglycerophosphate (dioctadec-11-enoyl, n-C18:1) [cytosol] + ATP(4-) [cytosol] + H2O [cytosol] → Phosphatidylglycerophosphate (dioctadec-11-enoyl, n-C18:1) [periplasm] + ADP(3-) [cytosol] + hydron [cytosol] + phosphate [cytosol]. Phosphatidylglycerophosphate transport via ABC system (n-C18:1, periplasm), encoded by OOFGMAPI_00927.
- 1,2-didodecanoyl-sn-glycerol 3-phosphate [cytosol] + ATP(4-) [cytosol] + H2O [cytosol] → 1,2-didodecanoyl-sn-glycerol 3-phosphate [periplasm] + ADP(3-) [cytosol] + hydron [cytosol] + phosphate [cytosol]. Phosphatidate transport via ABC system (n-C12:0, periplasm), encoded by OOFGMAPI_00927.
- ATP(4-) [cytosol] + H2O [cytosol] + 1,2-dihexadecanoyl-sn-glycerol-3-phosphate(2-) [cytosol] → ADP(3-) [cytosol] + hydron [cytosol] + 1,2-dihexadecanoyl-sn-glycerol-3-phosphate(2-) [periplasm] + phosphate [cytosol]. phosphatidate transport via ABC system (n-C16:0, periplasm), encoded by OOFGMAPI_00927.
- D-alanyl-D-alanine zwitterion [periplasm] + ATP(4-) [cytosol] + H2O [cytosol] → ADP(3-) [cytosol] + D-alanyl-D-alanine zwitterion [cytosol] + hydron [cytosol] + phosphate [cytosol]. D-alanyl-D-alanine (DalaDala) transport via ABC system (periplasm), encoded by OOFGMAPI_03903 and OOFGMAPI_03900 and OOFGMAPI_03901 and OOFGMAPI_03898 and OOFGMAPI_03899.
- ATP(4-) [cytosol] + glycerophosphatidylethanolamine [periplasm] + H2O [cytosol] → ADP(3-) [cytosol] + glycerophosphatidylethanolamine [cytosol] + hydron [cytosol] + phosphate [cytosol]. sn-glycerol-3-phosphoethanolamine transport via ABC system (periplasm), encoded by OOFGMAPI_03797 and OOFGMAPI_03798 and OOFGMAPI_03800 and OOFGMAPI_03799.
- ATP(4-) [cytosol] + choline alfoscerate [periplasm] + H2O [cytosol] → ADP(3-) [cytosol] + choline alfoscerate [cytosol] + hydron [cytosol] + phosphate [cytosol]. sn-glycerol-3-phosphocholine transport via ABC system (periplasm), encoded by OOFGMAPI_03797 and OOFGMAPI_03798 and OOFGMAPI_03800 and OOFGMAPI_03799.
- 1,2-dioctadec-11-enoyl-sn-glycerol 3-phosphate [cytosol] + ATP(4-) [cytosol] + H2O [cytosol] → 1,2-dioctadec-11-enoyl-sn-glycerol 3-phosphate [periplasm] + ADP(3-) [cytosol] + hydron [cytosol] + phosphate [cytosol]. Phosphatidate transport via ABC system (n-C18:1, periplasm), encoded by OOFGMAPI_00927.
- 1,2-di-(7Z-tetradecenoyl)-sn-glycerol [periplasm] → 1,2-di-(7Z-tetradecenoyl)-sn-glycerol [cytosol]. 1,2 diacylglycerol transport via flipping (periplasm to cytoplasm, n-C14:1), no gene assigned.
- ATP(4-) [cytosol] + H2O [cytosol] + L-prolinylglycine zwitterion [periplasm] → ADP(3-) [cytosol] + hydron [cytosol] + phosphate [cytosol] + L-prolinylglycine zwitterion [cytosol]. L-Prolinylglycine (Pro-Gly) transport via ABC system (periplasm), encoded by OOFGMAPI_03903 and OOFGMAPI_03900 and OOFGMAPI_03898 and OOFGMAPI_03899 and OOFGMAPI_03901.
- 2-Acyl-sn-glycero-3-phosphoglycerol (n-C14:0) [periplasm] → 2-Acyl-sn-glycero-3-phosphoglycerol (n-C14:0) [cytosol]. 2-Acyl-sn-glycero-3-phosphoglycerol (n-C14:0) transporter via facilitated diffusion (periplasm), encoded by OOFGMAPI_03062.
- 2-Acyl-sn-glycero-3-phosphoglycerol (n-C16:0) [periplasm] → 2-Acyl-sn-glycero-3-phosphoglycerol (n-C16:0) [cytosol]. 2-Acyl-sn-glycero-3-phosphoglycerol (n-C16:0) transporter via facilitated diffusion (periplasm), encoded by OOFGMAPI_03062.
- Phosphatidylglycerol (dihexadecanoyl, n-C16:0) [cytosol] + ATP(4-) [cytosol] + H2O [cytosol] → Phosphatidylglycerol (dihexadecanoyl, n-C16:0) [periplasm] + ADP(3-) [cytosol] + hydron [cytosol] + phosphate [cytosol]. Phosphatidylglycerol transport via ABC system (n-C16:0, periplasm), encoded by OOFGMAPI_00927.
- beta-D-fructofuranose [periplasm] + phosphonatoenolpyruvate [cytosol] → beta-D-fructofuranose 6-phosphate(2-) [cytosol] + pyruvate [cytosol]. Fructose transport via PEP:Pyr PTS (f6p generating) (periplasm), encoded by OOFGMAPI_01931 and OOFGMAPI_01930 and OOFGMAPI_02659 and OOFGMAPI_01932 and OOFGMAPI_02658.
- Phosphatidylglycerophosphate (ditetradecanoyl, n-C14:0) [cytosol] + ATP(4-) [cytosol] + H2O [cytosol] → Phosphatidylglycerophosphate (ditetradecanoyl, n-C14:0) [periplasm] + ADP(3-) [cytosol] + hydron [cytosol] + phosphate [cytosol]. Phosphatidylglycerophosphate transport via ABC system (n-C14:0, periplasm), encoded by OOFGMAPI_00927.
- D-glucopyranose 6-phosphate(2-) [periplasm] + 2 phosphate [cytosol] → D-glucopyranose 6-phosphate(2-) [cytosol] + 2 phosphate [periplasm]. Glucose-6-phosphate transport via phosphate antiport (periplasm), encoded by OOFGMAPI_04064.
- (S)-propane-1,2-diol [periplasm] ⇌ (S)-propane-1,2-diol [cytosol]. (S)-Propane-1,2-diol facilitated transport (periplasm), no gene assigned.
- 2-ammonio-2-deoxy-D-glucopyranose [periplasm] + phosphonatoenolpyruvate [cytosol] → alpha-D-glucosamine 6-phosphate(1-) [cytosol] + pyruvate [cytosol]. D-glucosamine transport via PEP:Pyr PTS (periplasm), encoded by OOFGMAPI_02658 and OOFGMAPI_02659 and OOFGMAPI_01932 and OOFGMAPI_01930 and OOFGMAPI_01931.
- (R)-propane-1,2-diol [periplasm] ⇌ (R)-propane-1,2-diol [cytosol]. (R)-Propane-1,2-diol facilitated transport (periplasm), no gene assigned.
- ATP(4-) [cytosol] + H2O [cytosol] + (KDO)2-lipid IVA(6-) [cytosol] → ADP(3-) [cytosol] + hydron [cytosol] + (KDO)2-lipid IVA(6-) [periplasm] + phosphate [cytosol]. KDO(2)-lipid IV A transport via ABC system (periplasm), encoded by OOFGMAPI_00927.
- beta-D-fructofuranose 6-phosphate(2-) [periplasm] + 2 phosphate [cytosol] → beta-D-fructofuranose 6-phosphate(2-) [cytosol] + 2 phosphate [periplasm]. Fructose-6-phosphate transport via phosphate antiport (periplasm), encoded by OOFGMAPI_04064.